Cardiolipin synthase (CRLS1, UniProt Q9UJA2) (part 30 of 108)

Organism: Homo sapiens

Reactions catalysed:
PG(a-13:0/a-21:0) + CDP-DG(i-19:0/a-17:0) => CL(a-13:0/a-21:0/i-19:0/a-17:0) + Cytidine monophosphate
PG(a-13:0/a-21:0) + CDP-DG(i-19:0/a-21:0) => CL(a-13:0/a-21:0/i-19:0/a-21:0) + Cytidine monophosphate
PG(a-13:0/a-21:0) + CDP-DG(i-19:0/a-25:0) => CL(a-13:0/a-21:0/i-19:0/a-25:0) + Cytidine monophosphate
PG(a-13:0/a-21:0) + CDP-DG(i-19:0/i-12:0) => CL(a-13:0/a-21:0/i-19:0/i-12:0) + Cytidine monophosphate
PG(a-13:0/a-21:0) + CDP-DG(i-19:0/i-13:0) => CL(a-13:0/a-21:0/i-19:0/i-13:0) + Cytidine monophosphate
PG(a-13:0/a-21:0) + CDP-DG(i-19:0/i-14:0) => CL(a-13:0/a-21:0/i-19:0/i-14:0) + Cytidine monophosphate
PG(a-13:0/a-21:0) + CDP-DG(i-19:0/i-15:0) => CL(a-13:0/a-21:0/i-19:0/i-15:0) + Cytidine monophosphate
PG(a-13:0/a-21:0) + CDP-DG(i-19:0/i-16:0) => CL(a-13:0/a-21:0/i-19:0/i-16:0) + Cytidine monophosphate
PG(a-13:0/a-21:0) + CDP-DG(i-19:0/i-17:0) => CL(a-13:0/a-21:0/i-19:0/i-17:0) + Cytidine monophosphate
PG(a-13:0/a-21:0) + CDP-DG(i-19:0/i-18:0) => CL(a-13:0/a-21:0/i-19:0/i-18:0) + Cytidine monophosphate
PG(a-13:0/a-21:0) + CDP-DG(i-19:0/i-19:0) => CL(a-13:0/a-21:0/i-19:0/i-19:0) + Cytidine monophosphate
PG(a-13:0/a-21:0) + CDP-DG(i-19:0/i-20:0) => CL(a-13:0/a-21:0/i-19:0/i-20:0) + Cytidine monophosphate
PG(a-13:0/a-21:0) + CDP-DG(i-19:0/i-21:0) => CL(a-13:0/a-21:0/i-19:0/i-21:0) + Cytidine monophosphate
PG(a-13:0/a-21:0) + CDP-DG(i-19:0/i-22:0) => CL(a-13:0/a-21:0/i-19:0/i-22:0) + Cytidine monophosphate
PG(a-13:0/a-21:0) + CDP-DG(i-19:0/i-24:0) => CL(a-13:0/a-21:0/i-19:0/i-24:0) + Cytidine monophosphate
PG(a-13:0/a-21:0) + CDP-DG(i-20:0/18:2(9Z,11Z)) => CL(a-13:0/a-21:0/i-20:0/18:2(9Z,11Z)) + Cytidine monophosphate
PG(a-13:0/a-21:0) + CDP-DG(i-20:0/a-13:0) => CL(a-13:0/a-21:0/i-20:0/a-13:0) + Cytidine monophosphate
PG(a-13:0/a-21:0) + CDP-DG(i-20:0/a-15:0) => CL(a-13:0/a-21:0/i-20:0/a-15:0) + Cytidine monophosphate
PG(a-13:0/a-21:0) + CDP-DG(i-20:0/a-17:0) => CL(a-13:0/a-21:0/i-20:0/a-17:0) + Cytidine monophosphate
PG(a-13:0/a-21:0) + CDP-DG(i-20:0/a-21:0) => CL(a-13:0/a-21:0/i-20:0/a-21:0) + Cytidine monophosphate
PG(a-13:0/a-21:0) + CDP-DG(i-20:0/a-25:0) => CL(a-13:0/a-21:0/i-20:0/a-25:0) + Cytidine monophosphate
PG(a-13:0/a-21:0) + CDP-DG(i-20:0/i-12:0) => CL(a-13:0/a-21:0/i-20:0/i-12:0) + Cytidine monophosphate
PG(a-13:0/a-21:0) + CDP-DG(i-20:0/i-13:0) => CL(a-13:0/a-21:0/i-20:0/i-13:0) + Cytidine monophosphate
PG(a-13:0/a-21:0) + CDP-DG(i-20:0/i-14:0) => CL(a-13:0/a-21:0/i-20:0/i-14:0) + Cytidine monophosphate
PG(a-13:0/a-21:0) + CDP-DG(i-20:0/i-15:0) => CL(a-13:0/a-21:0/i-20:0/i-15:0) + Cytidine monophosphate
PG(a-13:0/a-21:0) + CDP-DG(i-20:0/i-16:0) => CL(a-13:0/a-21:0/i-20:0/i-16:0) + Cytidine monophosphate
PG(a-13:0/a-21:0) + CDP-DG(i-20:0/i-17:0) => CL(a-13:0/a-21:0/i-20:0/i-17:0) + Cytidine monophosphate
PG(a-13:0/a-21:0) + CDP-DG(i-20:0/i-18:0) => CL(a-13:0/a-21:0/i-20:0/i-18:0) + Cytidine monophosphate
PG(a-13:0/a-21:0) + CDP-DG(i-20:0/i-19:0) => CL(a-13:0/a-21:0/i-20:0/i-19:0) + Cytidine monophosphate
PG(a-13:0/a-21:0) + CDP-DG(i-20:0/i-20:0) => CL(a-13:0/a-21:0/i-20:0/i-20:0) + Cytidine monophosphate
PG(a-13:0/a-21:0) + CDP-DG(i-20:0/i-21:0) => CL(a-13:0/a-21:0/i-20:0/i-21:0) + Cytidine monophosphate
PG(a-13:0/a-21:0) + CDP-DG(i-20:0/i-22:0) => CL(a-13:0/a-21:0/i-20:0/i-22:0) + Cytidine monophosphate
PG(a-13:0/a-21:0) + CDP-DG(i-20:0/i-24:0) => CL(a-13:0/a-21:0/i-20:0/i-24:0) + Cytidine monophosphate
PG(a-13:0/a-21:0) + CDP-DG(i-21:0/18:2(9Z,11Z)) => CL(a-13:0/a-21:0/i-21:0/18:2(9Z,11Z)) + Cytidine monophosphate
PG(a-13:0/a-21:0) + CDP-DG(i-21:0/a-13:0) => CL(a-13:0/a-21:0/i-21:0/a-13:0) + Cytidine monophosphate
PG(a-13:0/a-21:0) + CDP-DG(i-21:0/a-15:0) => CL(a-13:0/a-21:0/i-21:0/a-15:0) + Cytidine monophosphate
PG(a-13:0/a-21:0) + CDP-DG(i-21:0/a-17:0) => CL(a-13:0/a-21:0/i-21:0/a-17:0) + Cytidine monophosphate
PG(a-13:0/a-21:0) + CDP-DG(i-21:0/a-21:0) => CL(a-13:0/a-21:0/i-21:0/a-21:0) + Cytidine monophosphate
PG(a-13:0/a-21:0) + CDP-DG(i-21:0/a-25:0) => CL(a-13:0/a-21:0/i-21:0/a-25:0) + Cytidine monophosphate
PG(a-13:0/a-21:0) + CDP-DG(i-21:0/i-12:0) => CL(a-13:0/a-21:0/i-21:0/i-12:0) + Cytidine monophosphate
PG(a-13:0/a-21:0) + CDP-DG(i-21:0/i-13:0) => CL(a-13:0/a-21:0/i-21:0/i-13:0) + Cytidine monophosphate
PG(a-13:0/a-21:0) + CDP-DG(i-21:0/i-14:0) => CL(a-13:0/a-21:0/i-21:0/i-14:0) + Cytidine monophosphate
PG(a-13:0/a-21:0) + CDP-DG(i-21:0/i-15:0) => CL(a-13:0/a-21:0/i-21:0/i-15:0) + Cytidine monophosphate
PG(a-13:0/a-21:0) + CDP-DG(i-21:0/i-16:0) => CL(a-13:0/a-21:0/i-21:0/i-16:0) + Cytidine monophosphate
PG(a-13:0/a-21:0) + CDP-DG(i-21:0/i-17:0) => CL(a-13:0/a-21:0/i-21:0/i-17:0) + Cytidine monophosphate
PG(a-13:0/a-21:0) + CDP-DG(i-21:0/i-18:0) => CL(a-13:0/a-21:0/i-21:0/i-18:0) + Cytidine monophosphate
PG(a-13:0/a-21:0) + CDP-DG(i-21:0/i-19:0) => CL(a-13:0/a-21:0/i-21:0/i-19:0) + Cytidine monophosphate
PG(a-13:0/a-21:0) + CDP-DG(i-21:0/i-20:0) => CL(a-13:0/a-21:0/i-21:0/i-20:0) + Cytidine monophosphate
PG(a-13:0/a-21:0) + CDP-DG(i-21:0/i-21:0) => CL(a-13:0/a-21:0/i-21:0/i-21:0) + Cytidine monophosphate
PG(a-13:0/a-21:0) + CDP-DG(i-21:0/i-22:0) => CL(a-13:0/a-21:0/i-21:0/i-22:0) + Cytidine monophosphate
PG(a-13:0/a-21:0) + CDP-DG(i-21:0/i-24:0) => CL(a-13:0/a-21:0/i-21:0/i-24:0) + Cytidine monophosphate
PG(a-13:0/a-21:0) + CDP-DG(i-22:0/18:2(9Z,11Z)) => CL(a-13:0/a-21:0/i-22:0/18:2(9Z,11Z)) + Cytidine monophosphate
PG(a-13:0/a-21:0) + CDP-DG(i-22:0/a-13:0) => CL(a-13:0/a-21:0/i-22:0/a-13:0) + Cytidine monophosphate
PG(a-13:0/a-21:0) + CDP-DG(i-22:0/a-15:0) => CL(a-13:0/a-21:0/i-22:0/a-15:0) + Cytidine monophosphate
PG(a-13:0/a-21:0) + CDP-DG(i-22:0/a-17:0) => CL(a-13:0/a-21:0/i-22:0/a-17:0) + Cytidine monophosphate
PG(a-13:0/a-21:0) + CDP-DG(i-22:0/a-25:0) => CL(a-13:0/a-21:0/i-22:0/a-25:0) + Cytidine monophosphate
PG(a-13:0/a-21:0) + CDP-DG(i-22:0/i-12:0) => CL(a-13:0/a-21:0/i-22:0/i-12:0) + Cytidine monophosphate
PG(a-13:0/a-21:0) + CDP-DG(i-22:0/i-13:0) => CL(a-13:0/a-21:0/i-22:0/i-13:0) + Cytidine monophosphate
PG(a-13:0/a-21:0) + CDP-DG(i-22:0/i-14:0) => CL(a-13:0/a-21:0/i-22:0/i-14:0) + Cytidine monophosphate
PG(a-13:0/a-21:0) + CDP-DG(i-22:0/i-15:0) => CL(a-13:0/a-21:0/i-22:0/i-15:0) + Cytidine monophosphate
PG(a-13:0/a-21:0) + CDP-DG(i-22:0/i-16:0) => CL(a-13:0/a-21:0/i-22:0/i-16:0) + Cytidine monophosphate
PG(a-13:0/a-21:0) + CDP-DG(i-22:0/i-17:0) => CL(a-13:0/a-21:0/i-22:0/i-17:0) + Cytidine monophosphate
PG(a-13:0/a-21:0) + CDP-DG(i-22:0/i-18:0) => CL(a-13:0/a-21:0/i-22:0/i-18:0) + Cytidine monophosphate
PG(a-13:0/a-21:0) + CDP-DG(i-22:0/i-19:0) => CL(a-13:0/a-21:0/i-22:0/i-19:0) + Cytidine monophosphate
PG(a-13:0/a-21:0) + CDP-DG(i-22:0/i-20:0) => CL(a-13:0/a-21:0/i-22:0/i-20:0) + Cytidine monophosphate
PG(a-13:0/a-21:0) + CDP-DG(i-22:0/i-21:0) => CL(a-13:0/a-21:0/i-22:0/i-21:0) + Cytidine monophosphate
PG(a-13:0/a-21:0) + CDP-DG(i-22:0/i-22:0) => CL(a-13:0/a-21:0/i-22:0/i-22:0) + Cytidine monophosphate
PG(a-13:0/a-21:0) + CDP-DG(i-22:0/i-24:0) => CL(a-13:0/a-21:0/i-22:0/i-24:0) + Cytidine monophosphate
PG(a-13:0/a-21:0) + CDP-DG(i-24:0/18:2(9Z,11Z)) => CL(a-13:0/a-21:0/i-24:0/18:2(9Z,11Z)) + Cytidine monophosphate
PG(a-13:0/a-21:0) + CDP-DG(i-24:0/a-13:0) => CL(a-13:0/a-21:0/i-24:0/a-13:0) + Cytidine monophosphate
PG(a-13:0/a-21:0) + CDP-DG(i-24:0/a-15:0) => CL(a-13:0/a-21:0/i-24:0/a-15:0) + Cytidine monophosphate
PG(a-13:0/a-21:0) + CDP-DG(i-24:0/a-17:0) => CL(a-13:0/a-21:0/i-24:0/a-17:0) + Cytidine monophosphate
PG(a-13:0/a-21:0) + CDP-DG(i-24:0/a-21:0) => CL(a-13:0/a-21:0/i-24:0/a-21:0) + Cytidine monophosphate
PG(a-13:0/a-21:0) + CDP-DG(i-24:0/a-25:0) => CL(a-13:0/a-21:0/i-24:0/a-25:0) + Cytidine monophosphate
PG(a-13:0/a-21:0) + CDP-DG(i-24:0/i-12:0) => CL(a-13:0/a-21:0/i-24:0/i-12:0) + Cytidine monophosphate
PG(a-13:0/a-21:0) + CDP-DG(i-24:0/i-13:0) => CL(a-13:0/a-21:0/i-24:0/i-13:0) + Cytidine monophosphate
PG(a-13:0/a-21:0) + CDP-DG(i-24:0/i-14:0) => CL(a-13:0/a-21:0/i-24:0/i-14:0) + Cytidine monophosphate
PG(a-13:0/a-21:0) + CDP-DG(i-24:0/i-15:0) => CL(a-13:0/a-21:0/i-24:0/i-15:0) + Cytidine monophosphate
PG(a-13:0/a-21:0) + CDP-DG(i-24:0/i-16:0) => CL(a-13:0/a-21:0/i-24:0/i-16:0) + Cytidine monophosphate
PG(a-13:0/a-21:0) + CDP-DG(i-24:0/i-17:0) => CL(a-13:0/a-21:0/i-24:0/i-17:0) + Cytidine monophosphate
PG(a-13:0/a-21:0) + CDP-DG(i-24:0/i-18:0) => CL(a-13:0/a-21:0/i-24:0/i-18:0) + Cytidine monophosphate
PG(a-13:0/a-21:0) + CDP-DG(i-24:0/i-19:0) => CL(a-13:0/a-21:0/i-24:0/i-19:0) + Cytidine monophosphate
PG(a-13:0/a-21:0) + CDP-DG(i-24:0/i-20:0) => CL(a-13:0/a-21:0/i-24:0/i-20:0) + Cytidine monophosphate
PG(a-13:0/a-21:0) + CDP-DG(i-24:0/i-21:0) => CL(a-13:0/a-21:0/i-24:0/i-21:0) + Cytidine monophosphate
PG(a-13:0/a-21:0) + CDP-DG(i-24:0/i-22:0) => CL(a-13:0/a-21:0/i-24:0/i-22:0) + Cytidine monophosphate
PG(a-13:0/a-21:0) + CDP-DG(i-24:0/i-24:0) => CL(a-13:0/a-21:0/i-24:0/i-24:0) + Cytidine monophosphate
PG(a-13:0/a-25:0) + CDP-DG(18:2(9Z,11Z)/18:2(9Z,11Z)) => CL(a-13:0/a-25:0/18:2(9Z,11Z)/18:2(9Z,11Z)) + Cytidine monophosphate
PG(a-13:0/a-25:0) + CDP-DG(18:2(9Z,11Z)/a-13:0) => CL(a-13:0/a-25:0/18:2(9Z,11Z)/a-13:0) + Cytidine monophosphate
PG(a-13:0/a-25:0) + CDP-DG(18:2(9Z,11Z)/a-15:0) => CL(a-13:0/a-25:0/18:2(9Z,11Z)/a-15:0) + Cytidine monophosphate
PG(a-13:0/a-25:0) + CDP-DG(18:2(9Z,11Z)/a-17:0) => CL(a-13:0/a-25:0/18:2(9Z,11Z)/a-17:0) + Cytidine monophosphate
PG(a-13:0/a-25:0) + CDP-DG(18:2(9Z,11Z)/a-21:0) => CL(a-13:0/a-25:0/18:2(9Z,11Z)/a-21:0) + Cytidine monophosphate
PG(a-13:0/a-25:0) + CDP-DG(18:2(9Z,11Z)/a-25:0) => CL(a-13:0/a-25:0/18:2(9Z,11Z)/a-25:0) + Cytidine monophosphate
PG(a-13:0/a-25:0) + CDP-DG(18:2(9Z,11Z)/i-12:0) => CL(a-13:0/a-25:0/18:2(9Z,11Z)/i-12:0) + Cytidine monophosphate
PG(a-13:0/a-25:0) + CDP-DG(18:2(9Z,11Z)/i-13:0) => CL(a-13:0/a-25:0/18:2(9Z,11Z)/i-13:0) + Cytidine monophosphate
PG(a-13:0/a-25:0) + CDP-DG(18:2(9Z,11Z)/i-14:0) => CL(a-13:0/a-25:0/18:2(9Z,11Z)/i-14:0) + Cytidine monophosphate
PG(a-13:0/a-25:0) + CDP-DG(18:2(9Z,11Z)/i-15:0) => CL(a-13:0/a-25:0/18:2(9Z,11Z)/i-15:0) + Cytidine monophosphate
PG(a-13:0/a-25:0) + CDP-DG(18:2(9Z,11Z)/i-16:0) => CL(a-13:0/a-25:0/18:2(9Z,11Z)/i-16:0) + Cytidine monophosphate
PG(a-13:0/a-25:0) + CDP-DG(18:2(9Z,11Z)/i-17:0) => CL(a-13:0/a-25:0/18:2(9Z,11Z)/i-17:0) + Cytidine monophosphate
PG(a-13:0/a-25:0) + CDP-DG(18:2(9Z,11Z)/i-18:0) => CL(a-13:0/a-25:0/18:2(9Z,11Z)/i-18:0) + Cytidine monophosphate
PG(a-13:0/a-25:0) + CDP-DG(18:2(9Z,11Z)/i-19:0) => CL(a-13:0/a-25:0/18:2(9Z,11Z)/i-19:0) + Cytidine monophosphate
PG(a-13:0/a-25:0) + CDP-DG(18:2(9Z,11Z)/i-20:0) => CL(a-13:0/a-25:0/18:2(9Z,11Z)/i-20:0) + Cytidine monophosphate
PG(a-13:0/a-25:0) + CDP-DG(18:2(9Z,11Z)/i-21:0) => CL(a-13:0/a-25:0/18:2(9Z,11Z)/i-21:0) + Cytidine monophosphate
PG(a-13:0/a-25:0) + CDP-DG(18:2(9Z,11Z)/i-22:0) => CL(a-13:0/a-25:0/18:2(9Z,11Z)/i-22:0) + Cytidine monophosphate
PG(a-13:0/a-25:0) + CDP-DG(18:2(9Z,11Z)/i-24:0) => CL(a-13:0/a-25:0/18:2(9Z,11Z)/i-24:0) + Cytidine monophosphate
PG(a-13:0/a-25:0) + CDP-DG(a-13:0/18:2(9Z,11Z)) => CL(a-13:0/a-25:0/a-13:0/18:2(9Z,11Z)) + Cytidine monophosphate
PG(a-13:0/a-25:0) + CDP-DG(a-13:0/a-13:0) => CL(a-13:0/a-25:0/a-13:0/a-13:0) + Cytidine monophosphate
PG(a-13:0/a-25:0) + CDP-DG(a-13:0/a-15:0) => CL(a-13:0/a-25:0/a-13:0/a-15:0) + Cytidine monophosphate
PG(a-13:0/a-25:0) + CDP-DG(a-13:0/a-17:0) => CL(a-13:0/a-25:0/a-13:0/a-17:0) + Cytidine monophosphate
PG(a-13:0/a-25:0) + CDP-DG(a-13:0/a-21:0) => CL(a-13:0/a-25:0/a-13:0/a-21:0) + Cytidine monophosphate
PG(a-13:0/a-25:0) + CDP-DG(a-13:0/a-25:0) => CL(a-13:0/a-25:0/a-13:0/a-25:0) + Cytidine monophosphate
PG(a-13:0/a-25:0) + CDP-DG(a-13:0/i-12:0) => CL(a-13:0/a-25:0/a-13:0/i-12:0) + Cytidine monophosphate
PG(a-13:0/a-25:0) + CDP-DG(a-13:0/i-13:0) => CL(a-13:0/a-25:0/a-13:0/i-13:0) + Cytidine monophosphate
PG(a-13:0/a-25:0) + CDP-DG(a-13:0/i-14:0) => CL(a-13:0/a-25:0/a-13:0/i-14:0) + Cytidine monophosphate
PG(a-13:0/a-25:0) + CDP-DG(a-13:0/i-15:0) => CL(a-13:0/a-25:0/a-13:0/i-15:0) + Cytidine monophosphate
PG(a-13:0/a-25:0) + CDP-DG(a-13:0/i-16:0) => CL(a-13:0/a-25:0/a-13:0/i-16:0) + Cytidine monophosphate
PG(a-13:0/a-25:0) + CDP-DG(a-13:0/i-17:0) => CL(a-13:0/a-25:0/a-13:0/i-17:0) + Cytidine monophosphate
PG(a-13:0/a-25:0) + CDP-DG(a-13:0/i-18:0) => CL(a-13:0/a-25:0/a-13:0/i-18:0) + Cytidine monophosphate
PG(a-13:0/a-25:0) + CDP-DG(a-13:0/i-19:0) => CL(a-13:0/a-25:0/a-13:0/i-19:0) + Cytidine monophosphate
PG(a-13:0/a-25:0) + CDP-DG(a-13:0/i-20:0) => CL(a-13:0/a-25:0/a-13:0/i-20:0) + Cytidine monophosphate
PG(a-13:0/a-25:0) + CDP-DG(a-13:0/i-21:0) => CL(a-13:0/a-25:0/a-13:0/i-21:0) + Cytidine monophosphate
PG(a-13:0/a-25:0) + CDP-DG(a-13:0/i-22:0) => CL(a-13:0/a-25:0/a-13:0/i-22:0) + Cytidine monophosphate
PG(a-13:0/a-25:0) + CDP-DG(a-13:0/i-24:0) => CL(a-13:0/a-25:0/a-13:0/i-24:0) + Cytidine monophosphate
PG(a-13:0/a-25:0) + CDP-DG(a-15:0/18:2(9Z,11Z)) => CL(a-13:0/a-25:0/a-15:0/18:2(9Z,11Z)) + Cytidine monophosphate
PG(a-13:0/a-25:0) + CDP-DG(a-15:0/a-13:0) => CL(a-13:0/a-25:0/a-15:0/a-13:0) + Cytidine monophosphate
PG(a-13:0/a-25:0) + CDP-DG(a-15:0/a-15:0) => CL(a-13:0/a-25:0/a-15:0/a-15:0) + Cytidine monophosphate
PG(a-13:0/a-25:0) + CDP-DG(a-15:0/a-17:0) => CL(a-13:0/a-25:0/a-15:0/a-17:0) + Cytidine monophosphate
PG(a-13:0/a-25:0) + CDP-DG(a-15:0/a-21:0) => CL(a-13:0/a-25:0/a-15:0/a-21:0) + Cytidine monophosphate
PG(a-13:0/a-25:0) + CDP-DG(a-15:0/a-25:0) => CL(a-13:0/a-25:0/a-15:0/a-25:0) + Cytidine monophosphate
PG(a-13:0/a-25:0) + CDP-DG(a-15:0/i-12:0) => CL(a-13:0/a-25:0/a-15:0/i-12:0) + Cytidine monophosphate
PG(a-13:0/a-25:0) + CDP-DG(a-15:0/i-13:0) => CL(a-13:0/a-25:0/a-15:0/i-13:0) + Cytidine monophosphate
PG(a-13:0/a-25:0) + CDP-DG(a-15:0/i-14:0) => CL(a-13:0/a-25:0/a-15:0/i-14:0) + Cytidine monophosphate
PG(a-13:0/a-25:0) + CDP-DG(a-15:0/i-15:0) => CL(a-13:0/a-25:0/a-15:0/i-15:0) + Cytidine monophosphate
PG(a-13:0/a-25:0) + CDP-DG(a-15:0/i-16:0) => CL(a-13:0/a-25:0/a-15:0/i-16:0) + Cytidine monophosphate
PG(a-13:0/a-25:0) + CDP-DG(a-15:0/i-17:0) => CL(a-13:0/a-25:0/a-15:0/i-17:0) + Cytidine monophosphate
PG(a-13:0/a-25:0) + CDP-DG(a-15:0/i-18:0) => CL(a-13:0/a-25:0/a-15:0/i-18:0) + Cytidine monophosphate
PG(a-13:0/a-25:0) + CDP-DG(a-15:0/i-19:0) => CL(a-13:0/a-25:0/a-15:0/i-19:0) + Cytidine monophosphate
PG(a-13:0/a-25:0) + CDP-DG(a-15:0/i-20:0) => CL(a-13:0/a-25:0/a-15:0/i-20:0) + Cytidine monophosphate
PG(a-13:0/a-25:0) + CDP-DG(a-15:0/i-21:0) => CL(a-13:0/a-25:0/a-15:0/i-21:0) + Cytidine monophosphate
PG(a-13:0/a-25:0) + CDP-DG(a-15:0/i-22:0) => CL(a-13:0/a-25:0/a-15:0/i-22:0) + Cytidine monophosphate
PG(a-13:0/a-25:0) + CDP-DG(a-15:0/i-24:0) => CL(a-13:0/a-25:0/a-15:0/i-24:0) + Cytidine monophosphate
PG(a-13:0/a-25:0) + CDP-DG(a-17:0/18:2(9Z,11Z)) => CL(a-13:0/a-25:0/a-17:0/18:2(9Z,11Z)) + Cytidine monophosphate
PG(a-13:0/a-25:0) + CDP-DG(a-17:0/a-13:0) => CL(a-13:0/a-25:0/a-17:0/a-13:0) + Cytidine monophosphate
PG(a-13:0/a-25:0) + CDP-DG(a-17:0/a-15:0) => CL(a-13:0/a-25:0/a-17:0/a-15:0) + Cytidine monophosphate
PG(a-13:0/a-25:0) + CDP-DG(a-17:0/a-17:0) => CL(a-13:0/a-25:0/a-17:0/a-17:0) + Cytidine monophosphate
PG(a-13:0/a-25:0) + CDP-DG(a-17:0/a-21:0) => CL(a-13:0/a-25:0/a-17:0/a-21:0) + Cytidine monophosphate
PG(a-13:0/a-25:0) + CDP-DG(a-17:0/a-25:0) => CL(a-13:0/a-25:0/a-17:0/a-25:0) + Cytidine monophosphate
PG(a-13:0/a-25:0) + CDP-DG(a-17:0/i-12:0) => CL(a-13:0/a-25:0/a-17:0/i-12:0) + Cytidine monophosphate
PG(a-13:0/a-25:0) + CDP-DG(a-17:0/i-13:0) => CL(a-13:0/a-25:0/a-17:0/i-13:0) + Cytidine monophosphate
PG(a-13:0/a-25:0) + CDP-DG(a-17:0/i-14:0) => CL(a-13:0/a-25:0/a-17:0/i-14:0) + Cytidine monophosphate
PG(a-13:0/a-25:0) + CDP-DG(a-17:0/i-15:0) => CL(a-13:0/a-25:0/a-17:0/i-15:0) + Cytidine monophosphate
PG(a-13:0/a-25:0) + CDP-DG(a-17:0/i-16:0) => CL(a-13:0/a-25:0/a-17:0/i-16:0) + Cytidine monophosphate
PG(a-13:0/a-25:0) + CDP-DG(a-17:0/i-17:0) => CL(a-13:0/a-25:0/a-17:0/i-17:0) + Cytidine monophosphate
PG(a-13:0/a-25:0) + CDP-DG(a-17:0/i-18:0) => CL(a-13:0/a-25:0/a-17:0/i-18:0) + Cytidine monophosphate
PG(a-13:0/a-25:0) + CDP-DG(a-17:0/i-19:0) => CL(a-13:0/a-25:0/a-17:0/i-19:0) + Cytidine monophosphate
PG(a-13:0/a-25:0) + CDP-DG(a-17:0/i-20:0) => CL(a-13:0/a-25:0/a-17:0/i-20:0) + Cytidine monophosphate
PG(a-13:0/a-25:0) + CDP-DG(a-17:0/i-21:0) => CL(a-13:0/a-25:0/a-17:0/i-21:0) + Cytidine monophosphate
PG(a-13:0/a-25:0) + CDP-DG(a-17:0/i-22:0) => CL(a-13:0/a-25:0/a-17:0/i-22:0) + Cytidine monophosphate
PG(a-13:0/a-25:0) + CDP-DG(a-17:0/i-24:0) => CL(a-13:0/a-25:0/a-17:0/i-24:0) + Cytidine monophosphate
PG(a-13:0/a-25:0) + CDP-DG(a-21:0/18:2(9Z,11Z)) => CL(a-13:0/a-25:0/a-21:0/18:2(9Z,11Z)) + Cytidine monophosphate
PG(a-13:0/a-25:0) + CDP-DG(a-21:0/a-13:0) => CL(a-13:0/a-25:0/a-21:0/a-13:0) + Cytidine monophosphate
PG(a-13:0/a-25:0) + CDP-DG(a-21:0/a-15:0) => CL(a-13:0/a-25:0/a-21:0/a-15:0) + Cytidine monophosphate
PG(a-13:0/a-25:0) + CDP-DG(a-21:0/a-17:0) => CL(a-13:0/a-25:0/a-21:0/a-17:0) + Cytidine monophosphate
PG(a-13:0/a-25:0) + CDP-DG(a-21:0/a-21:0) => CL(a-13:0/a-25:0/a-21:0/a-21:0) + Cytidine monophosphate
PG(a-13:0/a-25:0) + CDP-DG(a-21:0/a-25:0) => CL(a-13:0/a-25:0/a-21:0/a-25:0) + Cytidine monophosphate
PG(a-13:0/a-25:0) + CDP-DG(a-21:0/i-12:0) => CL(a-13:0/a-25:0/a-21:0/i-12:0) + Cytidine monophosphate
PG(a-13:0/a-25:0) + CDP-DG(a-21:0/i-13:0) => CL(a-13:0/a-25:0/a-21:0/i-13:0) + Cytidine monophosphate
PG(a-13:0/a-25:0) + CDP-DG(a-21:0/i-14:0) => CL(a-13:0/a-25:0/a-21:0/i-14:0) + Cytidine monophosphate
PG(a-13:0/a-25:0) + CDP-DG(a-21:0/i-15:0) => CL(a-13:0/a-25:0/a-21:0/i-15:0) + Cytidine monophosphate
PG(a-13:0/a-25:0) + CDP-DG(a-21:0/i-16:0) => CL(a-13:0/a-25:0/a-21:0/i-16:0) + Cytidine monophosphate
PG(a-13:0/a-25:0) + CDP-DG(a-21:0/i-17:0) => CL(a-13:0/a-25:0/a-21:0/i-17:0) + Cytidine monophosphate
PG(a-13:0/a-25:0) + CDP-DG(a-21:0/i-18:0) => CL(a-13:0/a-25:0/a-21:0/i-18:0) + Cytidine monophosphate
PG(a-13:0/a-25:0) + CDP-DG(a-21:0/i-19:0) => CL(a-13:0/a-25:0/a-21:0/i-19:0) + Cytidine monophosphate
PG(a-13:0/a-25:0) + CDP-DG(a-21:0/i-20:0) => CL(a-13:0/a-25:0/a-21:0/i-20:0) + Cytidine monophosphate
PG(a-13:0/a-25:0) + CDP-DG(a-21:0/i-21:0) => CL(a-13:0/a-25:0/a-21:0/i-21:0) + Cytidine monophosphate
PG(a-13:0/a-25:0) + CDP-DG(a-21:0/i-22:0) => CL(a-13:0/a-25:0/a-21:0/i-22:0) + Cytidine monophosphate
PG(a-13:0/a-25:0) + CDP-DG(a-21:0/i-24:0) => CL(a-13:0/a-25:0/a-21:0/i-24:0) + Cytidine monophosphate
PG(a-13:0/a-25:0) + CDP-DG(a-25:0/18:2(9Z,11Z)) => CL(a-13:0/a-25:0/a-25:0/18:2(9Z,11Z)) + Cytidine monophosphate
PG(a-13:0/a-25:0) + CDP-DG(a-25:0/a-13:0) => CL(a-13:0/a-25:0/a-25:0/a-13:0) + Cytidine monophosphate
PG(a-13:0/a-25:0) + CDP-DG(a-25:0/a-15:0) => CL(a-13:0/a-25:0/a-25:0/a-15:0) + Cytidine monophosphate
PG(a-13:0/a-25:0) + CDP-DG(a-25:0/a-17:0) => CL(a-13:0/a-25:0/a-25:0/a-17:0) + Cytidine monophosphate
PG(a-13:0/a-25:0) + CDP-DG(a-25:0/a-21:0) => CL(a-13:0/a-25:0/a-25:0/a-21:0) + Cytidine monophosphate
PG(a-13:0/a-25:0) + CDP-DG(a-25:0/a-25:0) => CL(a-13:0/a-25:0/a-25:0/a-25:0) + Cytidine monophosphate
PG(a-13:0/a-25:0) + CDP-DG(a-25:0/i-12:0) => CL(a-13:0/a-25:0/a-25:0/i-12:0) + Cytidine monophosphate
PG(a-13:0/a-25:0) + CDP-DG(a-25:0/i-13:0) => CL(a-13:0/a-25:0/a-25:0/i-13:0) + Cytidine monophosphate
PG(a-13:0/a-25:0) + CDP-DG(a-25:0/i-14:0) => CL(a-13:0/a-25:0/a-25:0/i-14:0) + Cytidine monophosphate
PG(a-13:0/a-25:0) + CDP-DG(a-25:0/i-15:0) => CL(a-13:0/a-25:0/a-25:0/i-15:0) + Cytidine monophosphate
PG(a-13:0/a-25:0) + CDP-DG(a-25:0/i-16:0) => CL(a-13:0/a-25:0/a-25:0/i-16:0) + Cytidine monophosphate
PG(a-13:0/a-25:0) + CDP-DG(a-25:0/i-17:0) => CL(a-13:0/a-25:0/a-25:0/i-17:0) + Cytidine monophosphate
PG(a-13:0/a-25:0) + CDP-DG(a-25:0/i-18:0) => CL(a-13:0/a-25:0/a-25:0/i-18:0) + Cytidine monophosphate
PG(a-13:0/a-25:0) + CDP-DG(a-25:0/i-19:0) => CL(a-13:0/a-25:0/a-25:0/i-19:0) + Cytidine monophosphate
PG(a-13:0/a-25:0) + CDP-DG(a-25:0/i-20:0) => CL(a-13:0/a-25:0/a-25:0/i-20:0) + Cytidine monophosphate
PG(a-13:0/a-25:0) + CDP-DG(a-25:0/i-21:0) => CL(a-13:0/a-25:0/a-25:0/i-21:0) + Cytidine monophosphate
PG(a-13:0/a-25:0) + CDP-DG(a-25:0/i-22:0) => CL(a-13:0/a-25:0/a-25:0/i-22:0) + Cytidine monophosphate
PG(a-13:0/a-25:0) + CDP-DG(a-25:0/i-24:0) => CL(a-13:0/a-25:0/a-25:0/i-24:0) + Cytidine monophosphate
PG(a-13:0/a-25:0) + CDP-DG(i-12:0/18:2(9Z,11Z)) => CL(a-13:0/a-25:0/i-12:0/18:2(9Z,11Z)) + Cytidine monophosphate
PG(a-13:0/a-25:0) + CDP-DG(i-12:0/a-13:0) => CL(a-13:0/a-25:0/i-12:0/a-13:0) + Cytidine monophosphate
PG(a-13:0/a-25:0) + CDP-DG(i-12:0/a-15:0) => CL(a-13:0/a-25:0/i-12:0/a-15:0) + Cytidine monophosphate
PG(a-13:0/a-25:0) + CDP-DG(i-12:0/a-17:0) => CL(a-13:0/a-25:0/i-12:0/a-17:0) + Cytidine monophosphate
PG(a-13:0/a-25:0) + CDP-DG(i-12:0/a-21:0) => CL(a-13:0/a-25:0/i-12:0/a-21:0) + Cytidine monophosphate
PG(a-13:0/a-25:0) + CDP-DG(i-12:0/a-25:0) => CL(a-13:0/a-25:0/i-12:0/a-25:0) + Cytidine monophosphate
PG(a-13:0/a-25:0) + CDP-DG(i-12:0/i-12:0) => CL(a-13:0/a-25:0/i-12:0/i-12:0) + Cytidine monophosphate
PG(a-13:0/a-25:0) + CDP-DG(i-12:0/i-13:0) => CL(a-13:0/a-25:0/i-12:0/i-13:0) + Cytidine monophosphate
PG(a-13:0/a-25:0) + CDP-DG(i-12:0/i-14:0) => CL(a-13:0/a-25:0/i-12:0/i-14:0) + Cytidine monophosphate
PG(a-13:0/a-25:0) + CDP-DG(i-12:0/i-15:0) => CL(a-13:0/a-25:0/i-12:0/i-15:0) + Cytidine monophosphate
PG(a-13:0/a-25:0) + CDP-DG(i-12:0/i-16:0) => CL(a-13:0/a-25:0/i-12:0/i-16:0) + Cytidine monophosphate
PG(a-13:0/a-25:0) + CDP-DG(i-12:0/i-17:0) => CL(a-13:0/a-25:0/i-12:0/i-17:0) + Cytidine monophosphate
PG(a-13:0/a-25:0) + CDP-DG(i-12:0/i-18:0) => CL(a-13:0/a-25:0/i-12:0/i-18:0) + Cytidine monophosphate
PG(a-13:0/a-25:0) + CDP-DG(i-12:0/i-19:0) => CL(a-13:0/a-25:0/i-12:0/i-19:0) + Cytidine monophosphate
PG(a-13:0/a-25:0) + CDP-DG(i-12:0/i-20:0) => CL(a-13:0/a-25:0/i-12:0/i-20:0) + Cytidine monophosphate
PG(a-13:0/a-25:0) + CDP-DG(i-12:0/i-21:0) => CL(a-13:0/a-25:0/i-12:0/i-21:0) + Cytidine monophosphate
PG(a-13:0/a-25:0) + CDP-DG(i-12:0/i-22:0) => CL(a-13:0/a-25:0/i-12:0/i-22:0) + Cytidine monophosphate
PG(a-13:0/a-25:0) + CDP-DG(i-12:0/i-24:0) => CL(a-13:0/a-25:0/i-12:0/i-24:0) + Cytidine monophosphate
PG(a-13:0/a-25:0) + CDP-DG(i-13:0/18:2(9Z,11Z)) => CL(a-13:0/a-25:0/i-13:0/18:2(9Z,11Z)) + Cytidine monophosphate
PG(a-13:0/a-25:0) + CDP-DG(i-13:0/a-13:0) => CL(a-13:0/a-25:0/i-13:0/a-13:0) + Cytidine monophosphate
PG(a-13:0/a-25:0) + CDP-DG(i-13:0/a-15:0) => CL(a-13:0/a-25:0/i-13:0/a-15:0) + Cytidine monophosphate
PG(a-13:0/a-25:0) + CDP-DG(i-13:0/a-17:0) => CL(a-13:0/a-25:0/i-13:0/a-17:0) + Cytidine monophosphate
PG(a-13:0/a-25:0) + CDP-DG(i-13:0/a-21:0) => CL(a-13:0/a-25:0/i-13:0/a-21:0) + Cytidine monophosphate
PG(a-13:0/a-25:0) + CDP-DG(i-13:0/a-25:0) => CL(a-13:0/a-25:0/i-13:0/a-25:0) + Cytidine monophosphate
PG(a-13:0/a-25:0) + CDP-DG(i-13:0/i-12:0) => CL(a-13:0/a-25:0/i-13:0/i-12:0) + Cytidine monophosphate
PG(a-13:0/a-25:0) + CDP-DG(i-13:0/i-13:0) => CL(a-13:0/a-25:0/i-13:0/i-13:0) + Cytidine monophosphate
PG(a-13:0/a-25:0) + CDP-DG(i-13:0/i-14:0) => CL(a-13:0/a-25:0/i-13:0/i-14:0) + Cytidine monophosphate
PG(a-13:0/a-25:0) + CDP-DG(i-13:0/i-15:0) => CL(a-13:0/a-25:0/i-13:0/i-15:0) + Cytidine monophosphate
PG(a-13:0/a-25:0) + CDP-DG(i-13:0/i-16:0) => CL(a-13:0/a-25:0/i-13:0/i-16:0) + Cytidine monophosphate
PG(a-13:0/a-25:0) + CDP-DG(i-13:0/i-17:0) => CL(a-13:0/a-25:0/i-13:0/i-17:0) + Cytidine monophosphate
PG(a-13:0/a-25:0) + CDP-DG(i-13:0/i-18:0) => CL(a-13:0/a-25:0/i-13:0/i-18:0) + Cytidine monophosphate
PG(a-13:0/a-25:0) + CDP-DG(i-13:0/i-19:0) => CL(a-13:0/a-25:0/i-13:0/i-19:0) + Cytidine monophosphate
PG(a-13:0/a-25:0) + CDP-DG(i-13:0/i-20:0) => CL(a-13:0/a-25:0/i-13:0/i-20:0) + Cytidine monophosphate
PG(a-13:0/a-25:0) + CDP-DG(i-13:0/i-21:0) => CL(a-13:0/a-25:0/i-13:0/i-21:0) + Cytidine monophosphate
PG(a-13:0/a-25:0) + CDP-DG(i-13:0/i-22:0) => CL(a-13:0/a-25:0/i-13:0/i-22:0) + Cytidine monophosphate
PG(a-13:0/a-25:0) + CDP-DG(i-13:0/i-24:0) => CL(a-13:0/a-25:0/i-13:0/i-24:0) + Cytidine monophosphate
PG(a-13:0/a-25:0) + CDP-DG(i-14:0/18:2(9Z,11Z)) => CL(a-13:0/a-25:0/i-14:0/18:2(9Z,11Z)) + Cytidine monophosphate
PG(a-13:0/a-25:0) + CDP-DG(i-14:0/a-13:0) => CL(a-13:0/a-25:0/i-14:0/a-13:0) + Cytidine monophosphate
PG(a-13:0/a-25:0) + CDP-DG(i-14:0/a-15:0) => CL(a-13:0/a-25:0/i-14:0/a-15:0) + Cytidine monophosphate
PG(a-13:0/a-25:0) + CDP-DG(i-14:0/a-17:0) => CL(a-13:0/a-25:0/i-14:0/a-17:0) + Cytidine monophosphate
PG(a-13:0/a-25:0) + CDP-DG(i-14:0/a-21:0) => CL(a-13:0/a-25:0/i-14:0/a-21:0) + Cytidine monophosphate